Exchange and demand reactions in an organism or community that the file does not name
Subsystem of 2015_03_23_model (marichards/methanococcus), a genome-scale metabolic model of an organism or community that the file does not name. It holds 49 reactions.

Boundary reactions, extracellular space, both ways: Mg; Phosphate; K; Fe2; Cl-; Co2; Thiamin; fe3; H2O; CO2; Zn2; Nicotinamide_ribonucleotide; Folate; Cu2; Mn2; Ca2; octadecenoate; NH3; H2S; Ni2.
Boundary reactions, extracellular space, leaves the system: H; Nitrate; Na; L-Proline; Taurine; BET; HYXN; Cytosine; Uracil; Urea; ddca; Spermine; Dephospho-CoA; Cobinamide; Octadecanoate (n-C18:0); Oxidized_glutathione; Myristic_acid; Acetate; L-Alanine; D-Alanine; N2.
Boundary reactions, extracellular space, closed by default: L-Glutamine; Formate; O2.
Boundary reactions, cytosol, leaves the system: glycogenn-1; Biomass; EX_Methane.
Boundary reactions, cytosol, enters the system: H2.
Boundary reactions, cytosol, both ways: Hydroxypyruvaldehyde_phosphate.